One subsystem of AGORA 1.03 Trueperella pyogenes MS249, a genome-scale metabolic model of Trueperella pyogenes MS249: 9 reactions and 5 genes.

1. Cobinamide adenyltransferase, EC 2.5.1.17
   ATP + Cobinamide + H+ <=> Adenosyl cobinamide + triphosphate(5-)  (cytosol)
   Genes: unknown gene

2. Adenosyl cobinamide kinase, EC 2.7.1.156
   Adenosyl cobinamide + ATP => Adenosyl cobinamide phosphate + ADP + H+  (cytosol)
   Genes: g.215043.CDS.302 or g.215043.CDS.39

3. Adenosyl cobinamide phosphate guanyltransferase, EC 2.7.7.62
   Adenosyl cobinamide phosphate + GTP + H+ => Adenosine-GDP-cobinamide + Diphosphate  (cytosol)
   Genes: unknown gene

4. Adenosylcobalamin 5-phosphate synthase, EC 2.7.8.26
   Adenosine-GDP-cobinamide + N1-(alpha-D-ribosyl)-5,6-dimethylbenzimidazole => Adenosylcobalamin + GMP + H+  (cytosol)
   Genes: unknown gene

5. Adenosyl cobinamide kinase (GTP)
   Adenosyl cobinamide + GTP => Adenosyl cobinamide phosphate + GDP + H+  (cytosol)
   Genes: g.215043.CDS.39 or g.215043.CDS.302

6. precorrin-8X methylmutase, EC 5.4.99.60
   cobalt-precorrin 8 <=> Cobyrinate  (cytosol)
   Genes: g.215043.CDS.1039

7. precorrin-8X methylmutase, EC 5.4.99.61
   H+ + Precorrin 8 => Hydrogenobyrinate  (cytosol)
   Genes: g.215043.CDS.1039

8. protoporphyrinogen oxidase (anaerobic), EC 1.3.3.4
   3 Fumarate + Protoporphyrinogen IX => Protoporphyrin + 3 Succinate  (cytosol)
   Genes: g.215043.CDS.66

9. alpha-ribazole 5-phosphate phosphatase, EC 3.1.3.73
   N1-(5-Phospho-alpha-D-ribosyl)-5,6-dimethylbenzimidazole + H2O => phosphate + N1-(alpha-D-ribosyl)-5,6-dimethylbenzimidazole  (cytosol)
   Genes: g.215043.CDS.1174

Subsystem: Vitamin B12 metabolism